One subsystem of 16bestgem Phaeodactylum tricornutum, a genome-scale metabolic model of Phaeodactylum tricornutum: 3 reactions and 7 genes.

1. S-Adenosyl-L-homocysteine homocysteinylribohydrolase
   S-adenosyl-L-homocysteine + H2O => S-ribosyl-L-homocysteine + adenine  (cytosol)
   Genes: PHATRDRAFT_14626

2. cystathionine gamma-lyase
   L-cystathionine + H2O => L-cysteine + 2-oxobutanoate + ammonium  (cytosol)
   Genes: (PHATRDRAFT_14962) or (PHATRDRAFT_34119) or (PHATRDRAFT_15917)

3. serine O-acetyltransferase
   L-serine + acetyl-CoA => O-acetyl-L-serine + CoA  (cytosol)
   Genes: (PHATRDRAFT_16499) or (PHATRDRAFT_28841) or (PHATR_46665)

Genes: PHATRDRAFT_14626, PHATRDRAFT_14962, PHATRDRAFT_34119, PHATRDRAFT_15917, PHATRDRAFT_16499, PHATRDRAFT_28841, PHATR_46665

Subsystem: L-cysteine biosynthesis VI (reverse transsulfuration)